NP_bin_48_pep (JianfengLiu1/Biohydrogen_GEMs_iMeta): Nitrogen metabolism
Organism: an organism or community that the file does not name
3 reactions.
The model file names no subsystems; reactions are grouped by the subsystem or pathway that their identifiers have in BiGG, VMH, KEGG or MetaCyc, so a group may be only a fragment of its pathway.

1. Nitrite Reductase (Ubiquinole-8, periplasm) (NTRIR3pp)
   2 H+ [periplasm] + Nitrite [periplasm] + 3 Ubiquinol-8 [cytosol] → 2 H2O [periplasm] + Ammonium [periplasm] + 3 Ubiquinone-8 [cytosol]

2. Carbamate kinase (CBMKr), EC 2.7.2.2
   ATP + CO2 + Ammonium ⇌ Carbamoyl phosphate + ADP + 2 H+  (cytosol)

3. Nitrite Reductase (Menaquinole-8, periplasm) (NTRIR4pp)
   2 H+ [periplasm] + 3 Menaquinol 8 [cytosol] + Nitrite [periplasm] → 2 H2O [periplasm] + 3 Menaquinone 8 [cytosol] + Ammonium [periplasm]